One subsystem of Path2Models BMID000000140415, a genome-scale metabolic model of Bifidobacterium animalis subsp. lactis (strain V9): 1 reaction and 1 gene.
The model assigns no subsystems; reactions are grouped by the KEGG pathway of their KEGG reaction, so a group may be only a fragment of its pathway. Arrows are two-way because the pipeline did not curate directions.

1. Succinyl-CoA:L-homoserine O-succinyltransferase, EC 2.3.1.46
   CoA + O-succinyl-L-homoserinate(1-) <=> L-homoserine zwitterion + succinyl-CoA(5-)  (intracellular)
   Genes: BalV_1392

Subsystem: Sulfur metabolism